One subsystem of AGORA2 Haemophilus influenzae PittHH, a genome-scale metabolic model of Haemophilus influenzae PittHH, version 2.01: 7 reactions and 4 genes.
Reactions are grouped by the subsystem they have in other AGORA2 strains.

- Maltose + maltotriose → D-glucose + Maltotetraose in the cytoplasm. Amylomaltase (maltotriose) (EC 2.4.1.25), encoded by CGSHIHH_RS00075.
- Maltose + Maltotetraose → D-glucose + maltopentaose in the cytoplasm. Amylomaltase (maltotetraose) (EC 2.4.1.25), encoded by CGSHIHH_RS00075.
- Maltose + maltopentaose → D-glucose + Maltohexaose in the cytoplasm. Amylomaltase (maltopentaose) (EC 2.4.1.25), encoded by CGSHIHH_RS00075.
- Maltose + Maltohexaose → D-glucose + maltoheptaose in the cytoplasm. Amylomaltase (maltohexaose) (EC 2.4.1.25), encoded by CGSHIHH_RS00075.
- ADP alpha-D-glucoside(2-) → ADP + Glycogen + proton in the cytoplasm. glycogen synthase (ADPGlc) (EC 2.4.1.21), encoded by CGSHIHH_RS00095.
- Glycogen + hydrogenphosphate → D-Glucose 1-phosphate in the cytoplasm. glycogen phosphorylase, encoded by CGSHIHH_RS00100.
- Water + Maltose → 2 D-glucose in the cytoplasm. Alpha-Glucosidase (EC 3.2.1.20), encoded by CGSHIHH_RS03160.

Subsystem: Starch and sucrose metabolism